Lactobacillus rhamnosus strain Lrh4 (Tjmoutinho/Lactobacillus): Terpenoid backbone biosynthesis
Organism: Lacticaseibacillus rhamnosus
9 reactions and 10 genes.
The model file names no subsystems; reactions are grouped by the subsystem or pathway that their identifiers have in BiGG, VMH, KEGG or MetaCyc, so a group may be only a fragment of its pathway.

1. ATP:(R)-mevalonate 5-phosphotransferase (rxn01607_c), EC 2.7.1.36
   ATP + Mevalonic acid ⇌ ADP + H+ + 5-phosphomevalonate  (cytosol)
   Genes: 47715_._155_._peg_._1622

2. ATP:(R)-5-phosphomevalonate phosphotransferase (rxn02322_c), EC 2.7.4.2
   ATP + H+ + 5-phosphomevalonate ⇌ ADP + 5-diphosphomevalonate  (cytosol)
   Genes: 47715_._155_._peg_._2469

3. ATP:(R)-5-diphosphomevalonate carboxy-lyase (adding ATP; isopentenyl-diphosphate-forming) (rxn00829_c), EC 4.1.1.33
   ATP + 5-diphosphomevalonate → ADP + Phosphate + CO2 + Isopentenyldiphosphate  (cytosol)
   Genes: 47715_._155_._peg_._1623

4. trans,trans-Farnesyl-diphosphate:isopentenyl-diphosphate farnesyltranstransferase (rxn01486_c), EC 2.5.1.29
   Isopentenyldiphosphate + Farnesyldiphosphate → PPi + H+ + Geranylgeranyl diphosphate  (cytosol)
   Genes: (47715_._155_._peg_._1064 or 47715_._155_._peg_._450) or 47715_._155_._peg_._1063

5. Isopentenyl-diphosphate delta3-delta2-isomerase (rxn00830_c), EC 5.3.3.2
   Isopentenyldiphosphate ⇌ DMAPP  (cytosol)
   Genes: 47715_._155_._peg_._1624

6. Dimethylallyl-diphosphate:isopentenyl-diphosphate (rxn01213_c), EC 2.5.1.1
   Isopentenyldiphosphate + DMAPP → PPi + H+ + Geranyldiphosphate  (cytosol)
   Genes: 47715_._155_._peg_._1255

7. Geranyl-diphosphate:isopentenyl-diphosphate geranyltrans-transferase (rxn01466_c), EC 2.5.1.10
   Isopentenyldiphosphate + Geranyldiphosphate → PPi + H+ + Farnesyldiphosphate  (cytosol)
   Genes: 47715_._155_._peg_._1255 or 47715_._155_._peg_._1255

8. Undecaprenyl diphosphate synthase (rxn09345_c), EC 2.5.1.31
   8 Isopentenyldiphosphate + Farnesyldiphosphate ⇌ 8 PPi + 8 H+ + Bactoprenyl diphosphate  (cytosol)
   Genes: 47715_._155_._peg_._2384

9. (R)-Mevalonate:NAD+ oxidoreductase (CoA-acetylating) (rxn01500_c), EC 1.1.1.88
   2 NAD + CoA + Mevalonic acid ⇌ 2 NADH + 2 H+ + HMG-CoA  (cytosol)
   Genes: 47715_._155_._peg_._2812

Genes: 47715_._155_._peg_._1064, 47715_._155_._peg_._450, 47715_._155_._peg_._1063, 47715_._155_._peg_._1624, 47715_._155_._peg_._1623, 47715_._155_._peg_._1622, 47715_._155_._peg_._2812, 47715_._155_._peg_._1255, 47715_._155_._peg_._2469, 47715_._155_._peg_._2384